Nucleotides and nucleic acids in an organism or community that the file does not name
Subsystem of SRR9274694.asm1 (Gibbons-Lab/2021_microbiome_course_data), a genome-scale metabolic model of an organism or community that the file does not name. It holds 4 reactions and 3 genes.
The model file names no subsystems; reactions are grouped by the subsystem or pathway that their identifiers have in BiGG, VMH, KEGG or MetaCyc, so a group may be only a fragment of its pathway.

- Guanosine 3 phosphate + H2O ⇌ Guanosine + Phosphate in the cytosol. 3  nucleotidase  guanosine 3  phosphate (EC 3.1.3.6), encoded by k141_722_66. Rhea 27862, 27863; KEGG R02148; MetaNetX MNXR94936.
- ATP + Deoxycytidine → ADP + DCMP + H+ in the cytosol. Deoxycytidine kinase (EC 2.7.1.145, 2.7.1.213, 2.7.1.74), encoded by k141_1665_62. Rhea 46040, 46041; KEGG R01666; MetaNetX MNXR95433.
- ATP + N2-Formyl-N1-(5-phospho-D-ribosyl)glycinamide + L-Glutamine + H2O → ADP + 2-(Formamido)-N1-(5-phospho-D-ribosyl)acetamidine + L-Glutamate + 2 H+ + Phosphate in the cytosol. Phosphoribosylformylglycinamidine synthase (EC 6.3.5.3), encoded by k141_1144_55. Rhea 17129, 17130; MetaNetX MNXR138721.
- 2 H2O + O2 + Urate → Allantoin + CO2 + Hydrogen peroxide in the cytosol. Uricase (EC 1.7.3.3), no gene assigned. Rhea 30651, 30652; MetaNetX MNXR105159.